887712.6 (emmamglass/PATHGENN): Pyruvate metabolism
Organism: Chlamydia trachomatis L2c
3 reactions and 4 genes.
The model file names no subsystems; reactions are grouped by the subsystem or pathway that their identifiers have in BiGG, VMH, KEGG or MetaCyc, so a group may be only a fragment of its pathway.
The model names genes by KEGG entries, such as bfx:BC359_10275. These are probably homologs, not this organism's own genes.

- (R)-S-Lactoylglutathione + H2O ⇌ GSH + D-Lactate + H+ in the cytosol. Glyoxalase Ii (EC 3.1.2.6), encoded by bfx:BC359_10275 or cthi:THC_1368.
- NAD + D-Lactate ⇌ NADH + Pyruvate + H+ in the cytosol. D-Lactate Dehydrogenase (EC 1.1.1.28), encoded by mkn:MKAN_03965.
- NTP + Pyruvate ⇌ NDP + Phosphoenolpyruvate + H+ in the cytosol. NTP:pyruvate O2-phosphotransferase (EC 2.7.1.40), encoded by ctrp:L11322_00343.